SRR9274651.asm1 (Gibbons-Lab/2021_microbiome_course_data): Pentose phosphate pathway
Organism: an organism or community that the file does not name
14 reactions and 13 genes.
The model file names no subsystems; reactions are grouped by the subsystem or pathway that their identifiers have in BiGG, VMH, KEGG or MetaCyc, so a group may be only a fragment of its pathway.

reaction | equation | compartment | EC | gene rule | PMID
FBA3: Sedoheptulose 1,7-bisphosphate D-glyceraldehyde-3-phosphate-lyase | Sedoheptulose 1,7-bisphosphate ⇌ Dihydroxyacetone phosphate + D-Erythrose 4-phosphate | cytosol | 4.1.2.13 | k141_1_186 | -
TALA: Transaldolase | Glyceraldehyde 3-phosphate + Sedoheptulose 7-phosphate ⇌ D-Erythrose 4-phosphate + D-Fructose 6-phosphate | cytosol | 2.2.1.2 | k141_12_46 | -
TKT2: Transketolase | D-Erythrose 4-phosphate + D-Xylulose 5-phosphate ⇌ D-Fructose 6-phosphate + Glyceraldehyde 3-phosphate | cytosol | 2.2.1.1 | k141_12_47 | -
TKT1: Transketolase | Alpha-D-Ribose 5-phosphate + D-Xylulose 5-phosphate ⇌ Glyceraldehyde 3-phosphate + Sedoheptulose 7-phosphate | cytosol | 2.2.1.1 | k141_12_47 | -
G6PDH2r: Glucose 6-phosphate dehydrogenase | D-Glucose 6-phosphate + NADP+ ⇌ 6-phospho-D-glucono-1,5-lactone + H+ + NADPH | cytosol | 1.1.1.363, 1.1.1.49 | k141_11_25 | -
PGL: 6-phosphogluconolactonase | 6-phospho-D-glucono-1,5-lactone + H2O → 6-Phospho-D-gluconate + H+ | cytosol | 3.1.1.31 | k141_11_27 | -
EDD: 6-phosphogluconate dehydratase | 6-Phospho-D-gluconate → 2-Dehydro-3-deoxy-D-gluconate 6-phosphate + H2O | cytosol | 4.2.1.12 | k141_11_137 or k141_8_10 | -
EDA: 2-dehydro-3-deoxy-phosphogluconate aldolase | 2-Dehydro-3-deoxy-D-gluconate 6-phosphate → Glyceraldehyde 3-phosphate + Pyruvate | cytosol | 4.1.2.14, 4.1.2.55 | - | -
GND: Phosphogluconate dehydrogenase | 6-Phospho-D-gluconate + NADP+ → CO2 + NADPH + D-Ribulose 5-phosphate | cytosol | 1.1.1.351, 1.1.1.44 | k141_11_28 or k141_1_322 | -
RPE: Ribulose 5-phosphate 3-epimerase | D-Ribulose 5-phosphate ⇌ D-Xylulose 5-phosphate | cytosol | 5.1.3.1 | k141_12_100 | -
PKETX: Phosphoketolase (xylulose-5-phosphate utilizing) | Phosphate + D-Xylulose 5-phosphate → Acetyl phosphate + Glyceraldehyde 3-phosphate + H2O | cytosol | - | k141_12_211 | -
RPI: Ribose-5-phosphate isomerase | Alpha-D-Ribose 5-phosphate ⇌ D-Ribulose 5-phosphate | cytosol | 5.3.1.6 | k141_7_30 | -
G6PI: Glucose 6 phosphate isomerase | D-Glucose 6-phosphate ⇌ Beta D glucose 6 phosphate | cytosol | 5.1.3.15, 5.3.1.9 | k141_1_358 | -
G6PBDH: Beta-D-Glucose-6-phosphate NADP+ 1-oxoreductase | Beta D glucose 6 phosphate + NADP+ → 6-phospho-D-glucono-1,5-lactone + H+ + NADPH | cytosol | 1.1.1.363, 1.1.1.49 | k141_11_25 | -